One subsystem of bin1 (pavan-kumar-s/community_modelling), a genome-scale metabolic model of an organism or community that the file does not name: 3 reactions and 7 genes.

1. 3-Oxopropanoate:NAD+ oxidoreductase (decarboxylating, CoA-acetylating), EC 1.2.1.18
   NAD + CoA + 3-Oxopropanoate -> CO2 + NADH + Acetyl-CoA  (cytosol)
   Genes: NODE_1_812523_814019 or NODE_18_38505_39989 or NODE_2_480556_482028 or NODE_3_359885_358416 or NODE_3_53840_52395 or NODE_3_333738_335219 or NODE_7_271593_273020

2. 3-Oxopropanoate:NADP+ oxidoreductase (decarboxylating, CoA-acetylating), EC 1.2.1.18
   NADP + CoA + 3-Oxopropanoate -> CO2 + NADPH + Acetyl-CoA  (cytosol)
   Genes: NODE_1_812523_814019 or NODE_18_38505_39989 or NODE_2_480556_482028 or NODE_3_359885_358416 or NODE_3_53840_52395 or NODE_3_333738_335219 or NODE_7_271593_273020

3. 3-oxopropanoate:NADP+ oxidoreductase (CoA-malonylating), EC 1.2.1.18
   NADP + CoA + 3-Oxopropanoate <-> H+ + NADPH + Malonyl-CoA  (cytosol)
   Genes: NODE_1_812523_814019 or NODE_18_38505_39989 or NODE_2_480556_482028 or NODE_3_359885_358416 or NODE_3_53840_52395 or NODE_3_333738_335219 or NODE_7_271593_273020

Subsystem: beta-alanine degradation I